Phenylalanine metabolism in Staphylococcus aureus 08BA02176
Subsystem of Path2Models BMID000000142372, a genome-scale metabolic model of Staphylococcus aureus 08BA02176. It holds 6 reactions and 4 genes.
The model assigns no subsystems; reactions are grouped by the KEGG pathway of their KEGG reaction, so a group may be only a fragment of its pathway. Arrows are two-way because the pipeline did not curate directions.

- 2-oxoglutarate + L-phenylalanine <=> keto-phenylpyruvate + L-glutamate in the intracellular. L-Phenylalanine:2-oxoglutarate aminotransferase (EC 2.6.1.1, 2.6.1.24, 2.6.1.42, 2.6.1.5, 2.6.1.57, 2.6.1.58, 2.6.1.60, 2.6.1.7, 2.6.1.9), encoded by C248_0809 or C248_2746.
- 2-oxoglutarate + D-phenylalanine zwitterion <=> keto-phenylpyruvate + D-glutamate in the intracellular. D-Phenylalanine:2-oxoglutarate aminotransferase (EC 2.6.1.21), encoded by C248_1797.
- H2O + NAD(+) + L-phenylalanine <=> H(+) + NADH(2-) + NH4(+) + keto-phenylpyruvate in the intracellular. L-phenylalanine:NAD+ oxidoreductase (deaminating) (EC 1.4.1.20, 1.4.1.9), encoded by C248_0809 or C248_2746.
- H(+) + NADH(2-) + acetyl-CoA(4-) <=> CoA + acetaldehyde + NAD(+) in the intracellular. acetaldehyde:NAD+ oxidoreductase (CoA-acetylating) (EC 1.2.1.10), encoded by C248_0137.
- H2O + dioxygen + L-phenylalanine <=> NH4(+) + keto-phenylpyruvate + hydrogen peroxide in the intracellular. L-Phenylalanine:oxygen oxidoreductase (deaminating) (EC 1.4.3.2), encoded by C248_0809 or C248_2746.
- pyruvate + L-phenylalanine <=> keto-phenylpyruvate + L-alanine zwitterion in the intracellular. L-phenylalanine:pyruvate aminotransferase (EC 2.6.1.58), encoded by C248_0809 or C248_2746.

Genes: C248_0809, C248_2746, C248_1797, C248_0137